Genome-scale model of Yarrowia lipolytica W29 (yhong075-sketch/iyali26_gem): Vitamin B6 metabolism
Organism: Yarrowia lipolytica
8 reactions and 6 genes.

- H2O + oxygen + pyridoxamine 5'-phosphate -> ammonium + hydrogen peroxide + pyridoxal 5'-phosphate in the cytoplasm. pyridoxamine 5'-phosphate oxidase (EC 1.4.3.5), encoded by YALI1_D17482g.
- oxygen + pyridoxine 5'-phosphate <-> hydrogen peroxide + pyridoxal 5'-phosphate in the cytoplasm. pyridoxine 5'-phosphate oxidase (EC 1.4.3.5), encoded by YALI1_D17482g.
- oxygen + pyridoxine -> hydrogen peroxide + pyridoxal in the cytoplasm. pyridoxine oxidase (EC 1.4.3.5), encoded by YALI1_D17482g.
- 2 H2O + ammonium + 0.5 oxygen + pyridoxal + H+_p+1 -> 2 hydrogen peroxide + pyridoxamine in the cytoplasm. pyridoxal oxidase (EC 1.4.3.5), encoded by YALI1_D17482g.
- NADP(+)_C21H28N7O17P3 + pyridoxine <-> H+_p+1 + NADPH + pyridoxal in the cytoplasm. Pyridoxine:NADP+ 4-oxidoreductase (EC 1.1.1.65), encoded by YALI1_F03136g.
- H2O + 4-(phosphonooxy)-L-threonine + 2 H+_p+1 -> phosphate + 4-hydroxy-L-threonine in the cytoplasm. 4-hydroxy-L-threonine synthase (EC 4.2.3.1), encoded by YALI1_F30459g.
- D-ribulose 5-phosphate + L-glutamine + glyceraldehyde 3-phosphate + 2 H+_p+1 -> 3 H2O + phosphate + L-glutamate + pyridoxal 5'-phosphate in the cytoplasm. NO NAME (EC 3.5.1.2, 4.3.3.6), encoded by YALI1_E24461g and YALI1_C33299g.
- ATP + pyridoxine -> ADP + pyridoxine 5'-phosphate in the cytoplasm. pyridoxine kinase (EC 2.7.1.35, 2.7.1.-), encoded by COBRAProtein874.